ethanolamine utilization in an organism or community that the file does not name
Subsystem of GCA_002222615.2 (dienerlab/2026_strain_course), a genome-scale metabolic model of an organism or community that the file does not name. It holds 23 reactions and 5 genes.

1. ATP:acetate phosphotransferase, EC 2.7.2.1
   ATP + Acetate <=> ADP + Acetylphosphate  (cytosol)
   Genes: CP022412_2_1054 or CP022412_2_2479
   KEGG R00315; MetaNetX MNXR95269

2. acetyl-CoA:phosphate acetyltransferase, EC 2.3.1.8
   Phosphate + Acetyl-CoA <=> CoA + Acetylphosphate  (cytosol)
   Genes: CP022412_2_1053
   KEGG R00230; MetaNetX MNXR103319

3. Ethanol:NAD+ oxidoreductase, EC 1.1.1.1
   NAD + Ethanol <=> H+ + NADH + Acetaldehyde  (cytosol)
   Genes: CP022412_2_1127
   KEGG R00754; MetaNetX MNXR95725

4. acetaldehyde:NAD+ oxidoreductase (CoA-acetylating), EC 1.2.1.10
   NAD + CoA + Acetaldehyde <=> H+ + NADH + Acetyl-CoA  (cytosol)
   KEGG R00228; MetaNetX MNXR95210

5. Glycerol:NAD+ oxidoreductase, EC 1.1.1.21
   NAD + Glycerol <=> H+ + NADH + D-Glyceraldehyde  (cytosol)
   Genes: CP022412_2_1127 or CP022412_2_304
   KEGG R01036; MetaNetX MNXR95709

6. butanal:NAD+ oxidoreductase (CoA-acylating), EC 1.2.1.10
   NAD + CoA + Butanal <=> H+ + NADH + Butyryl-CoA  (cytosol)
   KEGG R01172; MetaNetX MNXR96320

7. ATP:propanoate phosphotransferase, EC 2.7.2.15, 2.7.2.1
   ATP + Propionate <=> ADP + Propionyl phosphate  (cytosol)
   Genes: CP022412_2_1054 or CP022412_2_2479
   KEGG R01353; MetaNetX MNXR106946

8. Retinol:NAD+ oxidoreductase, EC 1.1.1.1
   NAD + Retinol <=> H+ + NADH + Retinal  (cytosol)
   Genes: CP022412_2_1127
   KEGG R02124; MetaNetX MNXR103439

9. (R)-Mevalonate:NAD+ oxidoreductase, EC 1.1.1.1
   NADH + Mevaldate => NAD + Mevalonic acid  (cytosol)
   Genes: CP022412_2_1127
   KEGG R02246; MetaNetX MNXR107403

10. Propane-1,3-diol:NAD+ 1-oxidoreductase, EC 1.1.1.1
   H+ + NADH + Propanal <=> NAD + Optal  (cytosol)
   Genes: CP022412_2_1127
   KEGG R02377; MetaNetX MNXR95727

11. Phenylethylalcohol:NAD+ oxidoreductase, EC 1.1.1.1
   NAD + 2-phenylethanol <=> H+ + NADH + alpha-Tolualdehyde  (cytosol)
   Genes: CP022412_2_1127
   KEGG R02611; MetaNetX MNXR95722

12. 4-Hydroxyphenylethanol:NAD+ oxidoreductase, EC 1.1.1.1
   NAD + Tyrosol <=> H+ + NADH + 4-Hydroxyphenylacetaldehyde  (cytosol)
   Genes: CP022412_2_1127
   KEGG R04304; MetaNetX MNXR108795

13. rxn03282, EC 1.1.1.1
   NAD + 5beta-Cholestane-3alpha,7alpha,26-triol <=> H+ + NADH + 3alpha,7alpha-Dihydroxy-5beta-cholestan-26-al  (cytosol)
   Genes: CP022412_2_1127
   KEGG R04805; MetaNetX MNXR109129

14. 3,4-Dihydroxyphenylethyleneglycol:NAD+ oxidoreductase, EC 1.1.1.1
   NAD + 3,4-Dihydroxyphenylethyleneglycol <=> H+ + NADH + 3,4-Dihydroxymandelaldehyde  (cytosol)
   Genes: CP022412_2_1127
   KEGG R04880; MetaNetX MNXR94833

15. 3-Methylbutanol:NAD(P) oxidoreductase, EC 1.1.1.1
   NAD + Isoamyl alcohol <=> H+ + NADH + 3-Methylbutanal  (cytosol)
   Genes: CP022412_2_1127
   MetaNetX MNXR95720

16. 1-hydroxymethylnaphthalene:NAD+ oxidoreductase, EC 1.1.1.1
   NAD + 1-Naphthalenemethanol <=> H+ + NADH + 1-Naphthaldehyde  (cytosol)
   Genes: CP022412_2_1127
   KEGG R06917; MetaNetX MNXR110642

17. (2-naphthyl)methanol:NAD+ oxidoreductase, EC 1.1.1.1
   NAD + (2-Naphthyl)methanol <=> H+ + NADH + 2-Naphthaldehyde  (cytosol)
   Genes: CP022412_2_1127
   KEGG R06927; MetaNetX MNXR110652

18. Trichloroethanol:NAD+ oxidoreductase, EC 1.1.1.1
   H+ + NADH + Chloral hydrate => H2O + NAD + Trichloroethanol  (cytosol)
   Genes: CP022412_2_1127
   KEGG R07105; MetaNetX MNXR110813

19. alcophosphamide:NAD+ oxidoreductase, EC 1.1.1.1
   H+ + NADH + Aldophosphamide <=> NAD + Alcophosphamide  (cytosol)
   Genes: CP022412_2_1127
   KEGG R08281; MetaNetX MNXR111836

20. 2-phenyl-1,3-propanediol monocarbamate:NAD+ oxidoreductase, EC 1.1.1.1
   NAD + 2-Phenyl-1,3-propanediol monocarbamate <=> H+ + NADH + 3-Carbamoyl-2-phenylpropionaldehyde  (cytosol)
   Genes: CP022412_2_1127
   KEGG R08306; MetaNetX MNXR111858

21. 4-hydroxy-5-phenyltetrahydro-1,3-oxazin-2-one:NAD+ oxidoreductase, EC 1.1.1.1
   NAD + 4-Hydroxy-5-phenyltetrahydro-1,3-oxazin-2-one <=> H+ + NADH + 5-Phenyl-1,3-oxazinane-2,4-dione  (cytosol)
   Genes: CP022412_2_1127
   KEGG R08310; MetaNetX MNXR111862

22. trans-3-Chloro-2-propene-1-ol:NAD+ oxidoreductase, EC 1.1.1.1
   NAD + trans-3-Chloro-2-propene-1-ol <=> H+ + NADH + 3-Chloroallyl aldehyde  (cytosol)
   Genes: CP022412_2_1127
   KEGG R05233; MetaNetX MNXR109409

23. cis-3-Chloro-2-propene-1-ol:NAD+ oxidoreductase, EC 1.1.1.1
   NAD + cis-3-Chloro-2-propene-1-ol <=> H+ + NADH + cis-3-Chloroallyl aldehyde  (cytosol)
   Genes: CP022412_2_1127
   KEGG R05234; MetaNetX MNXR109410

Genes: CP022412_2_1053, CP022412_2_1054, CP022412_2_2479, CP022412_2_1127, CP022412_2_304